# Carbon metabolism - Arthrobacter sp. YN
KEGG pathway arn01200
Organism: Arthrobacter sp. YN (Prokaryotes > Bacteria > Actinomycetota > Arthrobacter)
Projected from a reference pathway through KEGG orthologs, so not all of it need apply to this organism.
Only part of this genome's gene assignments is listed here.
Class: Pathway map

Carbon metabolism is the most basic aspect of life. This map presents an overall view of central carbon metabolism, where the number of carbons is shown for each compound denoted by a circle, excluding a cofactor (CoA, CoM, THF, or THMPT) that is replaced by an asterisk. The map contains carbon utilization pathways of glycolysis (map00010), pentose phosphate pathway (map00030), and citrate cycle (map00020), and six known carbon fixation pathways (map00710 and map00720) as well as some pathways of methane metabolism (map00680). The six carbon fixation pathways are: (1) reductive pentose phosphate cycle (Calvin cycle) in plants and cyanobacteria that perform oxygenic photosynthesis, (2) reductive citrate cycle in photosynthetic green sulfur bacteria and some chemolithoautotrophs, (3) 3-hydroxypropionate bi-cycle in photosynthetic green nonsulfur bacteria, two variants of 4-hydroxybutyrate pathways in Crenarchaeota called (4) hydroxypropionate-hydroxybutyrate cycle and (5) dicarboxylate-hydroxybutyrate cycle, and (6) reductive acetyl-CoA pathway in methanogenic bacteria.

Pentose phosphate pathway (Pentose phosphate cycle) (module M00004, complete in this genome)
1. beta-D-Glucose 6-phosphate => D-Glucono-1,5-lactone 6-phosphate. beta-D-Glucose 6-phosphate + NADP+ <=> D-Glucono-1,5-lactone 6-phosphate + NADPH + H+ (R02736, EC 1.1.1.363, 1.1.1.49). Catalysed by glucose-6-phosphate 1-dehydrogenase: CGK93_11200, CGK93_12215, CGK93_14440. Alternatively: beta-D-Glucose 6-phosphate + NAD+ <=> D-Glucono-1,5-lactone 6-phosphate + NADH + H+ (R10907, EC 1.1.1.363). Catalysed by glucose-6-phosphate 1-dehydrogenase: CGK93_11200, CGK93_12215, CGK93_14440.
2. D-Glucono-1,5-lactone 6-phosphate => 6-Phospho-D-gluconate. D-Glucono-1,5-lactone 6-phosphate + H2O <=> 6-Phospho-D-gluconate (R02035, EC 3.1.1.31). Catalysed by 6-phosphogluconolactonase: pgl (CGK93_12205).
3. 6-Phospho-D-gluconate => D-Ribulose 5-phosphate. 6-Phospho-D-gluconate + NADP+ <=> D-Ribulose 5-phosphate + CO2 + NADPH + H+ (R01528, EC 1.1.1.44). Catalysed by 6-phosphogluconate dehydrogenase: gnd (CGK93_00025), CGK93_13895. Alternatively: 6-Phospho-D-gluconate + NAD+ <=> D-Ribulose 5-phosphate + CO2 + NADH + H+ (R10221, EC 1.1.1.343). Catalysed by 6-phosphogluconate dehydrogenase: gnd, CGK93_13895.
4. D-Ribulose 5-phosphate <=> D-Xylulose 5-phosphate (R01529, EC 5.1.3.1). Catalysed by ribulose-phosphate 3-epimerase: rpe (CGK93_09570).
5. From the product of step 3: D-Ribulose 5-phosphate <=> D-Ribose 5-phosphate. D-Ribose 5-phosphate <=> D-Ribulose 5-phosphate (R01056, EC 5.3.1.6). Catalysed by ribose 5-phosphate isomerase B: CGK93_05740, CGK93_09915, CGK93_13730.
6. D-Ribose 5-phosphate + D-Xylulose 5-phosphate <=> Sedoheptulose 7-phosphate + D-Glyceraldehyde 3-phosphate. Sedoheptulose 7-phosphate + D-Glyceraldehyde 3-phosphate <=> D-Ribose 5-phosphate + D-Xylulose 5-phosphate (R01641, EC 2.2.1.1). Catalysed by transketolase: CGK93_10040, CGK93_10045, CGK93_12230.
7. Sedoheptulose 7-phosphate + D-Glyceraldehyde 3-phosphate <=> D-Erythrose 4-phosphate + D-Fructose 6-phosphate (R08575, EC 2.2.1.2). Catalysed by transaldolase: tal (CGK93_12225).
8. D-Erythrose 4-phosphate + D-Xylulose 5-phosphate <=> D-Fructose 6-phosphate + D-Glyceraldehyde 3-phosphate. D-Fructose 6-phosphate + D-Glyceraldehyde 3-phosphate <=> D-Erythrose 4-phosphate + D-Xylulose 5-phosphate (R01067, EC 2.2.1.1). Catalysed by transketolase: CGK93_10040, CGK93_10045, CGK93_12230.
9. D-Fructose 6-phosphate <=> alpha-D-Glucose 6-phosphate. alpha-D-Glucose 6-phosphate <=> D-Fructose 6-phosphate (R13199, EC 5.3.1.9). Catalysed by glucose-6-phosphate isomerase: CGK93_12220.
10. alpha-D-Glucose 6-phosphate <=> beta-D-Glucose 6-phosphate (R02739, EC 5.3.1.9). Catalysed by glucose-6-phosphate isomerase: CGK93_12220.

Glycolysis (Embden-Meyerhof pathway), glucose => pyruvate (module M00001, complete in this genome)
1. alpha-D-Glucose => alpha-D-Glucose 6-phosphate. ATP + alpha-D-Glucose <=> ADP + alpha-D-Glucose 6-phosphate (R01786, EC 2.7.1.2). Catalysed by glucokinase: CGK93_04310, CGK93_07605, CGK93_08720, CGK93_20230, CGK93_22140. Alternatively: Polyphosphate + alpha-D-Glucose <=> Polyphosphate + alpha-D-Glucose 6-phosphate (R02189, EC 2.7.1.63). Catalysed by polyphosphate glucokinase: CGK93_08915.
2. alpha-D-Glucose 6-phosphate <=> D-Fructose 6-phosphate. Reaction R13199 (CGK93_12220), as in step 9 of module M00004.
3. D-Fructose 6-phosphate => D-Fructose 1,6-bisphosphate. ATP + D-Fructose 6-phosphate <=> ADP + D-Fructose 1,6-bisphosphate (R00756, EC 2.7.1.11). Catalysed by ATP-dependent phosphofructokinase / diphosphate-dependent phosphofructokinase: CGK93_16960.
4. D-Fructose 1,6-bisphosphate <=> Glycerone phosphate + D-Glyceraldehyde 3-phosphate (R01068, EC 4.1.2.13). Catalysed by fructose-bisphosphate aldolase, class II: CGK93_02920, CGK93_07615.
5. Glycerone phosphate <=> D-Glyceraldehyde 3-phosphate. D-Glyceraldehyde 3-phosphate <=> Glycerone phosphate (R01015, EC 5.3.1.1). Catalysed by triosephosphate isomerase (TIM): CGK93_12190.
6. D-Glyceraldehyde 3-phosphate <=> 3-Phospho-D-glyceroyl phosphate. D-Glyceraldehyde 3-phosphate + Orthophosphate + NAD+ <=> 3-Phospho-D-glyceroyl phosphate + NADH + H+ (R01061, EC 1.2.1.12). Catalysed by glyceraldehyde 3-phosphate dehydrogenase (phosphorylating): gap (CGK93_12180), gap (CGK93_13850).
7. 3-Phospho-D-glyceroyl phosphate <=> 3-Phospho-D-glycerate. ATP + 3-Phospho-D-glycerate <=> ADP + 3-Phospho-D-glyceroyl phosphate (R01512, EC 2.7.2.3). Catalysed by phosphoglycerate kinase: pgk (CGK93_12185).
8. 3-Phospho-D-glycerate <=> 2-Phospho-D-glycerate. 2-Phospho-D-glycerate <=> 3-Phospho-D-glycerate (R01518, EC 5.4.2.11). Catalysed by 2,3-bisphosphoglycerate-dependent phosphoglycerate mutase: CGK93_04530.
9. 2-Phospho-D-glycerate <=> Phosphoenolpyruvate. 2-Phospho-D-glycerate <=> Phosphoenolpyruvate + H2O (R00658, EC 4.2.1.11). Catalysed by enolase 1/2/3: CGK93_06665.
10. Phosphoenolpyruvate => Pyruvate. ATP + Pyruvate <=> ADP + Phosphoenolpyruvate (R00200, EC 2.7.1.40). Catalysed by pyruvate kinase: pyk (CGK93_09675).

Citrate cycle, second carbon oxidation, 2-oxoglutarate => oxaloacetate (module M00011, complete in this genome)
1. 2-Oxoglutarate + Enzyme N6-(lipoyl)lysine => [Dihydrolipoyllysine-residue succinyltransferase] S-succinyldihydrolipoyllysine. 2-Oxoglutarate + Thiamin diphosphate <=> 3-Carboxy-1-hydroxypropyl-ThPP + CO2 (R00621, EC 1.2.4.2). Catalysed by multifunctional 2-oxoglutarate metabolism enzyme: CGK93_15290. Then: 3-Carboxy-1-hydroxypropyl-ThPP + Enzyme N6-(lipoyl)lysine <=> [Dihydrolipoyllysine-residue succinyltransferase] S-succinyldihydrolipoyllysine + Thiamin diphosphate (R03316, EC 1.2.4.2). Catalysed by multifunctional 2-oxoglutarate metabolism enzyme: CGK93_15290. Alternatively: 2-Oxoglutarate + Enzyme N6-(lipoyl)lysine <=> [Dihydrolipoyllysine-residue succinyltransferase] S-succinyldihydrolipoyllysine + CO2 (R01700, EC 1.2.4.2). Catalysed by multifunctional 2-oxoglutarate metabolism enzyme: CGK93_15290.
2. [Dihydrolipoyllysine-residue succinyltransferase] S-succinyldihydrolipoyllysine => Succinyl-CoA + Enzyme N6-(dihydrolipoyl)lysine. Succinyl-CoA + Enzyme N6-(dihydrolipoyl)lysine <=> CoA + [Dihydrolipoyllysine-residue succinyltransferase] S-succinyldihydrolipoyllysine (R02570, EC 2.3.1.61). Catalysed by multifunctional 2-oxoglutarate metabolism enzyme: CGK93_15290.
3. Enzyme N6-(dihydrolipoyl)lysine => Enzyme N6-(lipoyl)lysine. Enzyme N6-(dihydrolipoyl)lysine + NAD+ <=> Enzyme N6-(lipoyl)lysine + NADH + H+ (R07618, EC 1.8.1.4). Catalysed by dihydrolipoyl dehydrogenase: lpdA (CGK93_09035).
4. Succinyl-CoA <=> Succinate. ATP + Succinate + CoA <=> ADP + Orthophosphate + Succinyl-CoA (R00405, EC 6.2.1.5). Catalysed by succinyl-CoA synthetase alpha subunit: CGK93_05405; succinyl-CoA synthetase beta subunit: CGK93_05400.
5. Succinate <=> Fumarate. Quinone + Succinate <=> Hydroquinone + Fumarate (R02164, EC 1.3.5.1). Catalysed by succinate dehydrogenase flavoprotein subunit: CGK93_03050, CGK93_06575; succinate dehydrogenase iron-sulfur subunit: CGK93_06570; succinate dehydrogenase cytochrome b subunit: sdhC (CGK93_06585).
6. Fumarate <=> (S)-Malate. (S)-Malate <=> Fumarate + H2O (R01082, EC 4.2.1.2). Catalysed by fumarate hydratase, class II: aspA (CGK93_06845).
7. (S)-Malate => Oxaloacetate. (S)-Malate + NAD+ <=> Oxaloacetate + NADH + H+ (R00342, EC 1.1.1.37). Catalysed by malate dehydrogenase: CGK93_03060. Alternatively: (S)-Malate + Quinone <=> Oxaloacetate + Hydroquinone (R00361, EC 1.1.5.4). Catalysed by malate dehydrogenase (quinone): CGK93_14745.

Formaldehyde assimilation, ribulose monophosphate pathway (module M00345, complete in this genome)
1. D-Ribulose 5-phosphate + Formaldehyde <=> D-arabino-Hex-3-ulose 6-phosphate (R05338, EC 4.1.2.43). Catalysed by 3-hexulose-6-phosphate synthase: hxlA (CGK93_01940).
2. D-arabino-Hex-3-ulose 6-phosphate <=> D-Fructose 6-phosphate (R05339, EC 5.3.1.27). Catalysed by 6-phospho-3-hexuloisomerase: hxlB (CGK93_01945).
3. D-Fructose 6-phosphate => D-Fructose 1,6-bisphosphate. Reaction R00756 (CGK93_16960), as in step 3 of module M00001.
4. D-Fructose 1,6-bisphosphate <=> D-Glyceraldehyde 3-phosphate. Reaction R01068 (CGK93_02920, CGK93_07615), as in step 4 of module M00001.

Glycine cleavage system (module M00621, complete in this genome)
1. Glycine + Lipoylprotein <=> [Protein]-S8-aminomethyldihydrolipoyllysine + CO2 (R03425, EC 1.4.4.2). Catalysed by glycine cleavage system P protein (glycine dehydrogenase): gcvP (CGK93_05100), gcvP (CGK93_22520).
2. [Protein]-S8-aminomethyldihydrolipoyllysine + Tetrahydrofolate <=> Dihydrolipoylprotein + 5,10-Methylenetetrahydrofolate + Ammonia (R04125, EC 2.1.2.10). Catalysed by glycine cleavage system T protein (aminomethyltransferase): gcvT (CGK93_05105), gcvT (CGK93_22515).
3. Dihydrolipoylprotein => Lipoylprotein. Dihydrolipoylprotein + NAD+ <=> Lipoylprotein + NADH + H+ (R03815, EC 1.8.1.4). Catalysed by dihydrolipoyl dehydrogenase: lpdA.
4. From the substrate of step 2: Glycine + Tetrahydrofolate => Ammonia + 5,10-Methylenetetrahydrofolate. Glycine + Tetrahydrofolate + NAD+ <=> 5,10-Methylenetetrahydrofolate + Ammonia + CO2 + NADH + H+ (R01221, EC 1.4.1.27). Catalysed by glycine cleavage system P protein (glycine dehydrogenase): gcvP; dihydrolipoyl dehydrogenase: lpdA; glycine cleavage system T protein (aminomethyltransferase): gcvT; glycine cleavage system H protein: gcvH (CGK93_05110), gcvH (CGK93_08680), gcvH (CGK93_22510).

Serine biosynthesis, glycerate-3P => serine (module M00020, complete in this genome)
1. 3-Phospho-D-glycerate => 3-Phosphonooxypyruvate. 3-Phospho-D-glycerate + NAD+ <=> 3-Phosphonooxypyruvate + NADH + H+ (R01513, EC 1.1.1.95). Catalysed by D-3-phosphoglycerate dehydrogenase / 2-oxoglutarate reductase: CGK93_14675, CGK93_22335.
2. 3-Phosphonooxypyruvate => O-Phospho-L-serine. O-Phospho-L-serine + 2-Oxoglutarate <=> 3-Phosphonooxypyruvate + L-Glutamate (R04173, EC 2.6.1.52). Catalysed by phosphoserine aminotransferase: CGK93_05250.
3. O-Phospho-L-serine => L-Serine. O-Phospho-L-serine + H2O <=> L-Serine + Orthophosphate (R00582, EC 3.1.3.3). Catalysed by phosphoserine phosphatase: serB (CGK93_12385).

Cysteine biosynthesis, serine => cysteine (module M00021, complete in this genome)
1. L-Serine => O-Acetyl-L-serine. L-Serine + Acetyl-CoA <=> O-Acetyl-L-serine + CoA (R00586, EC 2.3.1.30). Catalysed by serine O-acetyltransferase: cysE (CGK93_13885).
2. O-Acetyl-L-serine + Hydrogen sulfide => L-Cysteine. O-Acetyl-L-serine + Hydrogen sulfide <=> L-Cysteine + Acetate (R00897, EC 2.5.1.47). Catalysed by cysteine synthase: cysK (CGK93_13880), CGK93_15250.

Reductive pentose phosphate cycle (Calvin cycle) (module M00165, partly present)
1. CO2 + D-Ribulose 1,5-bisphosphate => 3-Phospho-D-glycerate. Reaction R00024.
2. 3-Phospho-D-glycerate <=> 3-Phospho-D-glyceroyl phosphate. Reaction R01512 (pgk), as in step 7 of module M00001.
3. 3-Phospho-D-glyceroyl phosphate <=> D-Glyceraldehyde 3-phosphate. Reaction R01061 (gap), as in step 6 of module M00001.
4. D-Glyceraldehyde 3-phosphate <=> Glycerone phosphate. Reaction R01015 (CGK93_12190), as in step 5 of module M00001.
5. D-Glyceraldehyde 3-phosphate + Glycerone phosphate <=> D-Fructose 1,6-bisphosphate. Reaction R01068 (CGK93_02920, CGK93_07615), as in step 4 of module M00001.
6. D-Fructose 1,6-bisphosphate => D-Fructose 6-phosphate. D-Fructose 1,6-bisphosphate + H2O <=> D-Fructose 6-phosphate + Orthophosphate (R00762, EC 3.1.3.11). Catalysed by fructose-1,6-bisphosphatase II: glpX (CGK93_06860).
7. D-Fructose 6-phosphate + D-Glyceraldehyde 3-phosphate <=> D-Erythrose 4-phosphate + D-Xylulose 5-phosphate. Reaction R01067 (CGK93_10040, CGK93_10045, CGK93_12230), as in step 8 of module M00004.
8. D-Erythrose 4-phosphate + Glycerone phosphate => Sedoheptulose 1,7-bisphosphate. Sedoheptulose 1,7-bisphosphate <=> Glycerone phosphate + D-Erythrose 4-phosphate (R01829, EC 4.1.2.13). Catalysed by fructose-bisphosphate aldolase, class II: CGK93_02920, CGK93_07615.
9. From the product of step 7: D-Erythrose 4-phosphate + D-Fructose 6-phosphate <=> Sedoheptulose 7-phosphate + D-Glyceraldehyde 3-phosphate. Reaction R08575 (tal), as in step 7 of module M00004.
10. From the product of step 8: Sedoheptulose 1,7-bisphosphate => Sedoheptulose 7-phosphate. Reaction R01845.
11. Sedoheptulose 7-phosphate + D-Glyceraldehyde 3-phosphate <=> D-Ribose 5-phosphate + D-Xylulose 5-phosphate. Reaction R01641 (CGK93_10040, CGK93_10045, CGK93_12230), as in step 6 of module M00004.
12. D-Ribose 5-phosphate <=> D-Ribulose 5-phosphate. Reaction R01056 (CGK93_05740, CGK93_09915, CGK93_13730), as in step 5 of module M00004.
13. From the product of step 11: D-Xylulose 5-phosphate <=> D-Ribulose 5-phosphate. Reaction R01529 (rpe), as in step 4 of module M00004.
14. D-Ribulose 5-phosphate => D-Ribulose 1,5-bisphosphate. Reaction R01523.

Citrate cycle (TCA cycle, Krebs cycle) (module M00009, partly present)
1. Acetyl-CoA + Oxaloacetate <=> Citrate. Citrate + CoA <=> Acetyl-CoA + H2O + Oxaloacetate (R00351, EC 2.3.3.1, 2.3.3.5). Catalysed by citrate synthase: CGK93_10090, CGK93_16100; 2-methylcitrate synthase: CGK93_08575.
2. Citrate => Isocitrate. Reaction R01325 then R01900 or R01324.
3. Isocitrate => 2-Oxoglutarate. Isocitrate + NADP+ <=> Oxalosuccinate + NADPH + H+ (R01899, EC 1.1.1.42). Catalysed by isocitrate dehydrogenase: CGK93_06345. Then: Oxalosuccinate <=> 2-Oxoglutarate + CO2 (R00268, EC 1.1.1.42). Catalysed by isocitrate dehydrogenase: CGK93_06345. Alternatively: Isocitrate + NADP+ <=> 2-Oxoglutarate + CO2 + NADPH + H+ (R00267, EC 1.1.1.42). Catalysed by isocitrate dehydrogenase: CGK93_06345.
4. 2-Oxoglutarate + Enzyme N6-(lipoyl)lysine => [Dihydrolipoyllysine-residue succinyltransferase] S-succinyldihydrolipoyllysine. Reaction R00621 (CGK93_15290), as in step 1 of module M00011. Then: Reaction R03316 (CGK93_15290), as in step 1 of module M00011. Alternatively: Reaction R01700 (CGK93_15290), as in step 1 of module M00011.
5. [Dihydrolipoyllysine-residue succinyltransferase] S-succinyldihydrolipoyllysine => Succinyl-CoA + Enzyme N6-(dihydrolipoyl)lysine. Reaction R02570 (CGK93_15290), as in step 2 of module M00011.
6. Enzyme N6-(dihydrolipoyl)lysine => Enzyme N6-(lipoyl)lysine. Reaction R07618 (lpdA), as in step 3 of module M00011.
7. Succinyl-CoA <=> Succinate. Reaction R00405 (CGK93_05405, CGK93_05400), as in step 4 of module M00011.
8. Succinate <=> Fumarate. Reaction R02164 (CGK93_03050, CGK93_06575, CGK93_06570, sdhC), as in step 5 of module M00011.
9. Fumarate <=> (S)-Malate. Reaction R01082 (aspA), as in step 6 of module M00011.
10. (S)-Malate => Oxaloacetate. Reaction R00342 (CGK93_03060), as in step 7 of module M00011. Alternatively: Reaction R00361 (CGK93_14745), as in step 7 of module M00011.

Photorespiration (module M00532, partly present)
1. D-Ribulose 1,5-bisphosphate => 2-Phosphoglycolate + 3-Phospho-D-glycerate. Reaction R03140.
2. 2-Phosphoglycolate => Glycolate. Reaction R01334.
3. Glycolate + Oxygen => Glyoxylate + Hydrogen peroxide. Reaction R00475.
4. Hydrogen peroxide => Oxygen. 2 Hydrogen peroxide <=> Oxygen + 2 H2O (R00009, EC 1.11.1.6). Catalysed by catalase: CGK93_11385, CGK93_17385.
5. From the product of step 3: Glyoxylate + L-Glutamate => 2-Oxoglutarate + Glycine. Glycine + 2-Oxoglutarate <=> Glyoxylate + L-Glutamate (R00372, EC 2.6.1.44). Catalysed by alanine-glyoxylate transaminase / serine-glyoxylate transaminase / serine-pyruvate transaminase: CGK93_19790.
* Alternative to step 5: Glyoxylate => Glycine. L-Alanine + Glyoxylate <=> Pyruvate + Glycine (R00369, EC 2.6.1.44). Catalysed by alanine-glyoxylate transaminase / serine-glyoxylate transaminase / serine-pyruvate transaminase: CGK93_19790.
6. Glycine => L-Serine. 5,10-Methylenetetrahydrofolate + Glycine + H2O <=> Tetrahydrofolate + L-Serine (R00945, EC 2.1.2.1). Catalysed by glycine hydroxymethyltransferase: CGK93_06490, CGK93_21280, CGK93_22505.
7. L-Serine + Glyoxylate <=> Hydroxypyruvate + Glycine (R00588, EC 2.6.1.45). Catalysed by alanine-glyoxylate transaminase / serine-glyoxylate transaminase / serine-pyruvate transaminase: CGK93_19790.
8. Hydroxypyruvate => D-Glycerate. Reaction R01388 or R01392.
9. D-Glycerate => 3-Phospho-D-glycerate. Reaction R01514.
10. From the product of step 7: Glycine => Ammonia. Reaction R01221 (gcvP, lpdA, gcvT, gcvH), as in step 4 of module M00621.

Glyoxylate cycle (module M00012, partly present)
1. Acetyl-CoA + Oxaloacetate <=> Citrate. Reaction R00351 (CGK93_10090, CGK93_16100, CGK93_08575), as in step 1 of module M00009.
2. Citrate => cis-Aconitate. Reaction R01325.
3. cis-Aconitate => Isocitrate. Reaction R01900.
4. Isocitrate => Glyoxylate. Isocitrate <=> Succinate + Glyoxylate (R00479, EC 4.1.3.1). Catalysed by isocitrate/methylisocitrate lyase: CGK93_03820.
5. Acetyl-CoA + Glyoxylate <=> (S)-Malate. (S)-Malate + CoA <=> Acetyl-CoA + H2O + Glyoxylate (R00472, EC 2.3.3.9). Catalysed by malate synthase: CGK93_19105.
6. (S)-Malate <=> Oxaloacetate. Reaction R00342 (CGK93_03060), as in step 7 of module M00011.

Semi-phosphorylative Entner-Doudoroff pathway, gluconate => glycerate-3P (module M00308, partly present)
1. D-Gluconic acid => 2-Dehydro-3-deoxy-D-gluconate. Reaction R01538.
2. 2-Dehydro-3-deoxy-D-gluconate => 2-Dehydro-3-deoxy-6-phospho-D-gluconate. ATP + 2-Dehydro-3-deoxy-D-gluconate <=> ADP + 2-Dehydro-3-deoxy-6-phospho-D-gluconate (R01541, EC 2.7.1.45). Catalysed by 2-dehydro-3-deoxygluconokinase: CGK93_22355.
3. 2-Dehydro-3-deoxy-6-phospho-D-gluconate <=> D-Glyceraldehyde 3-phosphate + Pyruvate (R05605, EC 4.1.2.14). Catalysed by 2-dehydro-3-deoxyphosphogluconate aldolase / (4S)-4-hydroxy-2-oxoglutarate aldolase: CGK93_22135, CGK93_22350.
4. D-Glyceraldehyde 3-phosphate <=> 3-Phospho-D-glyceroyl phosphate. Reaction R01061 (gap), as in step 6 of module M00001.
5. 3-Phospho-D-glyceroyl phosphate <=> 3-Phospho-D-glycerate. Reaction R01512 (pgk), as in step 7 of module M00001.

Further reactions
* Acetyl-CoA => Malonyl-CoA. ATP + Acetyl-CoA + HCO3- <=> ADP + Orthophosphate + Malonyl-CoA (R00742, EC 6.4.1.2). Catalysed by acetyl-CoA/propionyl-CoA/long-chain acyl-CoA carboxylase, biotin carboxylase, biotin carboxyl carrier protein: CGK93_00340, CGK93_07320.
* Propanoyl-CoA => (S)-Methylmalonyl-CoA. ATP + Propanoyl-CoA + HCO3- <=> ADP + Orthophosphate + (S)-Methylmalonyl-CoA (R01859, EC 6.4.1.3). Catalysed by acetyl-CoA/propionyl-CoA/long-chain acyl-CoA carboxylase, biotin carboxylase, biotin carboxyl carrier protein: CGK93_00340, CGK93_07320.
* Crotonoyl-CoA <=> (S)-3-Hydroxybutanoyl-CoA. (S)-3-Hydroxybutanoyl-CoA <=> Crotonoyl-CoA + H2O (R03026, EC 4.2.1.150). Catalysed by short-chain-enoyl-CoA hydratase: CGK93_18260.
* Acetoacetyl-CoA <=> Acetyl-CoA. 2 Acetyl-CoA <=> CoA + Acetoacetyl-CoA (R00238, EC 2.3.1.9). Catalysed by acetyl-CoA C-acetyltransferase: CGK93_02385, CGK93_12465, CGK93_16875.
* Phosphoenolpyruvate => Oxaloacetate. Orthophosphate + Oxaloacetate <=> H2O + Phosphoenolpyruvate + CO2 (R00345, EC 4.1.1.31). Catalysed by phosphoenolpyruvate carboxylase: CGK93_03980.
* Pyruvate => Oxaloacetate. ATP + Pyruvate + HCO3- <=> ADP + Orthophosphate + Oxaloacetate (R00344, EC 6.4.1.1). Catalysed by pyruvate carboxylase: CGK93_08710.
* (S)-Malate <=> Pyruvate. (S)-Malate + NAD+ <=> Pyruvate + CO2 + NADH + H+ (R00214, EC 1.1.1.38). Catalysed by malate dehydrogenase (oxaloacetate-decarboxylating): CGK93_19100, CGK93_21320.
* Acetate => Acetyl-CoA. ATP + Acetate + CoA <=> AMP + Diphosphate + Acetyl-CoA (R00235, EC 6.2.1.1). Catalysed by acetyl-CoA synthetase: CGK93_02595, acs (CGK93_18850).
* Formate + Tetrahydrofolate => 10-Formyltetrahydrofolate. Tetrahydrofolate + Formate + ATP <=> ADP + Orthophosphate + 10-Formyltetrahydrofolate (R00943, EC 6.3.4.3). Catalysed by formate--tetrahydrofolate ligase: CGK93_16525.
* 10-Formyltetrahydrofolate => 5,10-Methenyltetrahydrofolate. 5,10-Methenyltetrahydrofolate + H2O <=> 10-Formyltetrahydrofolate + H+ (R01655, EC 3.5.4.9). Catalysed by methylenetetrahydrofolate dehydrogenase (NADP+) / methenyltetrahydrofolate cyclohydrolase: CGK93_02460, CGK93_06495, CGK93_11095; methenyltetrahydrofolate cyclohydrolase: CGK93_02465.
* 5,10-Methenyltetrahydrofolate => 5,10-Methylenetetrahydrofolate. 5,10-Methylenetetrahydrofolate + NADP+ <=> 5,10-Methenyltetrahydrofolate + NADPH (R01220, EC 1.5.1.5). Catalysed by methylenetetrahydrofolate dehydrogenase (NADP+) / methenyltetrahydrofolate cyclohydrolase: CGK93_02460, CGK93_06495, CGK93_11095.
* Propanoyl-CoA => Propenoyl-CoA. Propanoyl-CoA + Oxygen <=> Propenoyl-CoA + Hydrogen peroxide (R12356, EC 1.3.3.6). Catalysed by acyl-CoA oxidase: CGK93_12455.
* 3-Oxopropanoate => Acetyl-CoA. 3-Oxopropanoate + CoA + NAD+ <=> Acetyl-CoA + CO2 + NADH + H+ (R00705, EC 1.2.1.18, 1.2.1.27). Catalysed by malonate-semialdehyde dehydrogenase (acetylating) / methylmalonate-semialdehyde dehydrogenase: mmsA (CGK93_02525), mmsA (CGK93_03100), mmsA (CGK93_12840).
* 3-Oxopropanoate => Acetyl-CoA. 3-Oxopropanoate + CoA + NADP+ <=> Acetyl-CoA + CO2 + NADPH + H+ (R00706, EC 1.2.1.18). Catalysed by malonate-semialdehyde dehydrogenase (acetylating) / methylmalonate-semialdehyde dehydrogenase: mmsA.
* D-Ribose 5-phosphate <=> 5-Phospho-alpha-D-ribose 1-diphosphate. ATP + D-Ribose 5-phosphate <=> AMP + 5-Phospho-alpha-D-ribose 1-diphosphate (R01049, EC 2.7.6.1). Catalysed by ribose-phosphate pyrophosphokinase: CGK93_07050.
* 2-Methylcitrate => (Z)-But-2-ene-1,2,3-tricarboxylate. 2-Methylcitrate <=> (Z)-But-2-ene-1,2,3-tricarboxylate + H2O (R04424, EC 4.2.1.79). Catalysed by 2-methylcitrate dehydratase: CGK93_08585.
* Pyruvate => Acetyl-CoA. Pyruvate + CoA + NAD+ <=> Acetyl-CoA + CO2 + NADH + H+ (R00209, EC 1.2.1.104). Catalysed by pyruvate dehydrogenase E1 component: aceE (CGK93_14310), aceE (CGK93_19010); dihydrolipoyl dehydrogenase: lpdA; pyruvate dehydrogenase E2 component (dihydrolipoyllysine-residue acetyltransferase): sucB (CGK93_09030).
* Butanoyl-CoA => Crotonoyl-CoA. Butanoyl-CoA + FAD <=> FADH2 + Crotonoyl-CoA (R01175, EC 1.3.3.6). Catalysed by acyl-CoA oxidase: CGK93_12455.
* (S)-3-Hydroxybutanoyl-CoA <=> Acetoacetyl-CoA. (S)-3-Hydroxybutanoyl-CoA + NADP+ <=> Acetoacetyl-CoA + NADPH + H+ (R01976, EC 1.1.1.157). Catalysed by 3-hydroxybutyryl-CoA dehydrogenase: CGK93_05745, CGK93_18255.
* 2-Oxoglutarate => Succinyl-CoA. 2-Oxoglutarate + CoA + NAD+ <=> Succinyl-CoA + CO2 + NADH + H+ (R08549, EC 1.2.1.105). Catalysed by dihydrolipoyl dehydrogenase: lpdA; multifunctional 2-oxoglutarate metabolism enzyme: CGK93_15290.
* alpha-D-Glucose 6-phosphate <=> beta-D-Fructose 6-phosphate (R02740, EC 5.3.1.9). Catalysed by glucose-6-phosphate isomerase: CGK93_12220.
* L-Serine => Ammonia + Pyruvate. L-Serine <=> Pyruvate + Ammonia (R00220, EC 4.3.1.17, 4.3.1.19). Catalysed by L-serine dehydratase: CGK93_05115, CGK93_21305, CGK93_22500; threonine dehydratase: CGK93_06765, CGK93_20850.
* D-Gluconic acid => 6-Phospho-D-gluconate. ATP + D-Gluconic acid <=> ADP + 6-Phospho-D-gluconate (R01737, EC 2.7.1.12). Catalysed by gluconokinase: CGK93_15725.
* Formaldehyde => Formate. Formaldehyde + NAD+ + H2O <=> Formate + NADH + H+ (R00604, EC 1.2.1.46). Catalysed by glutathione-independent formaldehyde dehydrogenase: fdhA (CGK93_02450), CGK93_11400.
* Formaldehyde => 5,10-Methylenetetrahydromethanopterin. 5,6,7,8-Tetrahydromethanopterin + Formaldehyde <=> 5,10-Methylenetetrahydromethanopterin + H2O (R08058, EC 4.2.1.147). Catalysed by 5,6,7,8-tetrahydromethanopterin hydro-lyase: fae (CGK93_03385).
* Links beta-D-Glucose and D-Glucono-1,5-lactone. beta-D-Glucose + NAD+ <=> D-Glucono-1,5-lactone + NADH + H+ (R01520, EC 1.1.1.47). Catalysed by glucose 1-dehydrogenase: CGK93_10695.
* Links beta-D-Glucose and D-Glucono-1,5-lactone. beta-D-Glucose + NADP+ <=> D-Glucono-1,5-lactone + NADPH + H+ (R01521, EC 1.1.1.47). Catalysed by glucose 1-dehydrogenase: CGK93_10695.

Other genes on the map
* prpB (CGK93_08580): methylisocitrate lyase [K03417; EC 4.1.3.30]

Modules complete in this genome
* Serine biosynthesis, glycerate-3P => serine (M00020)
* Cysteine biosynthesis, serine => cysteine (M00021)
* Formaldehyde assimilation, ribulose monophosphate pathway (M00345)
* Citrate cycle, second carbon oxidation, 2-oxoglutarate => oxaloacetate (M00011)
* Glycolysis, core module involving three-carbon compounds (M00002)
* Pentose phosphate pathway (Pentose phosphate cycle) (M00004)
* PRPP biosynthesis, ribose-5P => PRPP (M00005)
* Pentose phosphate pathway, oxidative phase, glucose-6P => ribulose-5P (M00006)
* Glycolysis (Embden-Meyerhof pathway), glucose => pyruvate (M00001)
* Pentose phosphate pathway, non-oxidative phase, fructose-6P => ribose-5P (M00007)
* Glycine cleavage system (M00621)
* CAM (Crassulacean acid metabolism), dark (M00168)
* Pyruvate oxidation, pyruvate => acetyl-CoA (M00307)
